Reactions with no subsystem in an organism or community that the file does not name
Subsystem of SRR9274796.asm1 (Gibbons-Lab/2021_microbiome_course_data), a genome-scale metabolic model of an organism or community that the file does not name. It holds 45 reactions and 28 genes.

- Nicotinamide adenine dinucleotide - reduced + Phenylacetaldehyde <=> Nicotinamide adenine dinucleotide + Phenylethyl alcohol in the cytosol. Aryl alcohol dehydrogenase, no gene assigned.
- 5-amino-1-(5-phospho-D-ribosyl)imidazole + S-Adenosyl-L-methionine => 4-Amino-2-methyl-5-phosphomethylpyrimidine + Carbon monoxide + 5'-Deoxyadenosine + Formate + H+ + L-Methionine in the cytosol. Phosphomethylpyrimidine synthase, encoded by k141_17_70.
- 4-Amino-2-methyl-5-phosphomethylpyrimidine + ATP => 2-Methyl-4-amino-5-hydroxymethylpyrimidine diphosphate + ADP + H+ in the cytosol. 4-amino-5-hydroxymethyl-2-methylpyrimidine 5-phosphotransferase (ATP), no gene assigned.
- 0.000223 10-Formyltetrahydrofolate + 0.513689 L-Alanine + 0.000223 S-Adenosyl-L-methionine + 0.295792 L-Arginine + 0.241055 L-Asparagine + 0.241055 L-Aspartate + 54.1248 ATP + 0.005205 Calcium + 0.005205 Chloride + 0.000576 Coenzyme A + 0.0001 Co2+ + 0.133508 CTP + 0.000709 Copper + 0.09158 L-Cysteine + 0.026166 DATP + 0.027017 DCTP + 0.027017 DGTP + 0.026166 DTTP + 0.000223 Flavin adenine dinucleotide oxidized + 0.006715 Fe2+ + 0.007808 Iron (Fe3+) + 0.26316 L-Glutamine + 0.26316 L-Glutamate + 0.612638 Glycine + 0.215096 GTP + 48.6015 H2O + 0.094738 L-Histidine + 0.290529 L-Isoleucine + 0.195193 Potassium + 0.450531 L-Leucine + 0.343161 L-Lysine + 0.153686 L-Methionine + 0.008675 Magnesium + 0.000223 5,10-Methylenetetrahydrofolate + 0.000691 Manganese + 0.0001 Menaquinol 8 + 0.001831 Nicotinamide adenine dinucleotide + 0.000447 Nicotinamide adenine dinucleotide phosphate + 0.185265 L-Phenylalanine + 0.221055 L-Proline + 0.000223 Pyridoxal 5'-phosphate + 0.000223 Riboflavin C17H20N4O6 + 0.215792 L-Serine + 0.004338 Sulfate + 0.000223 5,6,7,8-Tetrahydrofolate + 0.000223 Thiamine diphosphate + 0.253687 L-Threonine + 0.056843 L-Tryptophan + 0.137896 L-Tyrosine + 0.1 Undecaprenyl-diphospho-N-acetylmuramoyl-(N-acetylglucosamine)-L-ala-D-glu-meso-2,6-diaminopimeloyl-D-ala-D-ala + 0.144104 UTP + 0.423162 L-Valine + 0.000341 Zinc => 53.95 ADP + 53.95 H+ + 53.9457 Phosphate + 0.773903 Diphosphate in the cytosol. Biomass reaction, no gene assigned.
- 5-amino-1-(5-phospho-D-ribosyl)imidazole + ATP + CO2 + H2O => 5-Carboxyamino-1-(5-phospho-D-ribosyl)imidazole + ADP + 2 H+ + Phosphate in the cytosol. Phosphoribosylaminoimidazole carboxylase, encoded by k141_54_150.
- 5-Carboxyamino-1-(5-phospho-D-ribosyl)imidazole => 5-amino-1-(5-phospho-D-ribosyl)imidazole-4-carboxylate in the cytosol. Phosphoribosylaminoimidazole carboxymutase, encoded by k141_54_151.
- Chorismate + Ammonia => Anthranilate + H2O + Pyruvate in the cytosol. Anthranilate synthase (NH3), encoded by k141_29_15 and k141_45_68.
- 2 H+ + Pyruvate + Thiamine diphosphate => 2-(alpha-Hydroxyethyl)thiamine diphosphate + CO2 in the cytosol. Pyruvate acetaldehydetransferase (decarboxylating), encoded by k141_13_11 and k141_13_12.
- 2-(alpha-Hydroxyethyl)thiamine diphosphate + 2-Oxobutanoate => (S)-2-Aceto-2-hydroxybutanoate + H+ + Thiamine diphosphate in the cytosol. 2-aceto-2-hydroxybutanoate synthase, encoded by k141_13_11 and k141_13_12.
- 2-(alpha-Hydroxyethyl)thiamine diphosphate <=> Acetaldehyde + Thiamine diphosphate in the cytosol. PDC, no gene assigned.
- 2-(alpha-Hydroxyethyl)thiamine diphosphate + Pyruvate => (S)-2-Acetolactate + H+ + Thiamine diphosphate in the cytosol. Acetolactate synthase, encoded by k141_13_11 and k141_13_12.
- L-Asparagine + H2O => L-Aspartate + H+ + Ammonia in the cytosol. L-asparaginase, encoded by k141_54_163.
- L-Aspartate + H2O + O2 => Hydrogen peroxide + H+ + Ammonia + Oxaloacetate in the cytosol. L-aspartate oxidase (deaminating; oxaloacetate), encoded by k141_72_78.
- Creatinine + H2O => Creatine cytosol in the cytosol. Creatinine amidohydrolase (EC 3.5.2.10), encoded by k141_56_76.
- ATP + Ammonia + UTP => ADP + CTP + H+ + Phosphate in the cytosol. CTP synthase (NH3), encoded by k141_57_29.
- L-Cysteine + H+ + Nicotinamide adenine dinucleotide phosphate - reduced => L-Alanine + Hydrogen sulfide + Nicotinamide adenine dinucleotide phosphate in the cytosol. Cysteine lyase (nadph), encoded by k141_57_34.
- N2-Formyl-N1-(5-phospho-D-ribosyl)glycinamide + 2 H+ + 5,6,7,8-Tetrahydrofolate => N1-(5-Phospho-D-ribosyl)glycinamide + H2O + 5,10-Methenyltetrahydrofolate in the cytosol. FGFT, encoded by k141_54_125.
- Flavodoxin (oxidized) - obsolete + H+ + Nicotinamide adenine dinucleotide phosphate - reduced => Flavodoxin (reduced) - obsolete + Nicotinamide adenine dinucleotide phosphate in the cytosol. Flavodoxin reductase (NADPH) (EC 1.19.1.1), no gene assigned.
- D-Galactose <=> Alpha D galactose in the cytosol. Aldose 1 epimerase, no gene assigned.
- Alpha D galactose + ATP => ADP + Alpha-D-Galactose 1-phosphate + H+ in the cytosol. Galactokinase, encoded by k141_59_19.
- ATP + L-Glutamate + Ammonia => ADP + L-Glutamine + Phosphate in the cytosol. Glutamine synthetase, encoded by k141_54_101.
- ATP + L-Glutamate + TRNA (Glu) => AMP + L-Glutamyl-tRNA(Glu) + Diphosphate in the cytosol. Glutamyl tRNA synthetase, encoded by k141_75_2.
- Glycine + H2O + O2 => Glyoxylate + Hydrogen peroxide + H+ + Ammonia in the cytosol. Glycine oxidase, encoded by k141_54_80.
- Glutaredoxin (oxidized) + 2 Reduced glutathione => Glutaredoxin (reduced) + Oxidized glutathione in the cytosol. Glutaredoxin reductase (EC 1.8.4.2), no gene assigned.
- H+ + Bicarbonate <=> Carbonic acid in the cytosol. Carboxylic acid dissociation, spontaneous (no gene).
- L-Histidinol + Nicotinamide adenine dinucleotide => 2 H+ + L-Histidinal + Nicotinamide adenine dinucleotide - reduced in the cytosol. Histidinol dehydrogenase, encoded by k141_12_4.
- H2O + L-Histidinal + Nicotinamide adenine dinucleotide => H+ + L-Histidine + Nicotinamide adenine dinucleotide - reduced in the cytosol. Histidinal dehydrogenase, encoded by k141_12_4.
- 2-C-methyl-D-erythritol 2,4-cyclodiphosphate + 2 Reduced ferredoxin + H+ => 2 Oxidized ferredoxin + 1-hydroxy-2-methyl-2-(E)-butenyl 4-diphosphate + H2O in the cytosol. 2C-methyl-D-erythritol 2,4 cyclodiphosphate dehydratase (FRDX), encoded by k141_17_54.
- Hydrogen peroxide + H+ + Nicotinamide adenine dinucleotide - reduced => 2 H2O + Nicotinamide adenine dinucleotide in the cytosol. NADH peroxidase (EC 1.11.1.1), encoded by k141_45_49 or k141_8_27 or (k141_45_49 and k141_45_50).
- H+ + Nicotinamide adenine dinucleotide - reduced + O2 => Hydrogen peroxide + Nicotinamide adenine dinucleotide in the cytosol. NADH oxidase (EC 1.6.3.1, 1.6.3.3), encoded by k141_8_27.
- Farnesyl diphosphate + 4 Isopentenyl diphosphate => All-trans-Heptaprenyl diphosphate + 4 Diphosphate in the cytosol. Prenyl transferase, encoded by k141_67_27.
- L-Threonine => 2-Oxobutanoate + H+ + Ammonia in the cytosol. L-threonine deaminase, encoded by k141_10_15.
- C'-(3-Indolyl)-glycerol 3-phosphate => Glyceraldehyde 3-phosphate + Indole in the cytosol. Tryptophan synthase, encoded by k141_26_7 and k141_26_8.
- Indole + L-Serine <=> H2O + L-Tryptophan in the cytosol. Tryptophan synthase, encoded by k141_26_7 and k141_26_8.
- Indolepyruvate + L-Phenylalanine <=> Phenylpyruvate + L-Tryptophan in the cytosol. Aromatic amino acid aminotransferase phenylalanine, encoded by k141_45_28.
- 4-Methyl-2-oxopentanoate + L-Phenylalanine <=> L-Leucine + Phenylpyruvate in the cytosol. Aromatic amino acid aminotransferase phenylalanine, encoded by k141_45_28.
- 4-Methyl-2-oxopentanoate + L-Tryptophan <=> Indolepyruvate + L-Leucine in the cytosol. Aromatic amino acid aminotransferase tryptophan, encoded by k141_45_28.
- (S)-3-Methyl-2-oxopentanoate + L-Tryptophan <=> L-Isoleucine + Indolepyruvate in the cytosol. Aromatic amino acid aminotransferase tryptophan, encoded by k141_45_28.
- (S)-3-Methyl-2-oxopentanoate + L-Phenylalanine <=> L-Isoleucine + Phenylpyruvate in the cytosol. Aromatic amino acid aminotransferase phenylalanine, encoded by k141_45_28.
- (S)-3-Methyl-2-oxopentanoate + L-Tyrosine <=> 3-(4-Hydroxyphenyl)pyruvate + L-Isoleucine in the cytosol. Aromatic amino acid aminotransferase tyrosine, encoded by k141_45_28.
- 4-Methyl-2-oxopentanoate + L-Tyrosine <=> 3-(4-Hydroxyphenyl)pyruvate + L-Leucine in the cytosol. Aromatic amino acid aminotransferase tyrosine, encoded by k141_45_28.
- Phenylpyruvate + L-Tyrosine <=> 3-(4-Hydroxyphenyl)pyruvate + L-Phenylalanine in the cytosol. Aromatic amino acid aminotransferase tyrosine, encoded by k141_45_28.
- Indolepyruvate + L-Tyrosine <=> 3-(4-Hydroxyphenyl)pyruvate + L-Tryptophan in the cytosol. Aromatic amino acid aminotransferase tyrosine, encoded by k141_45_28.
- O2 + L-Phenylalanine => CO2 + H2O + 2 Phenylacetamide in the cytosol. L-phenylalanine oxidoreductase (decarboxylating), no gene assigned.
- H2O + 2 Phenylacetamide => H+ + Ammonia + Phenylacetic acid in the cytosol. Amidase, encoded by k141_13_111.

Genes: k141_13_11, k141_13_12, k141_17_70, k141_54_150, k141_54_151, k141_13_111, k141_29_15, k141_45_68, k141_54_163, k141_72_78, k141_56_76, k141_57_29, k141_57_34, k141_54_125, k141_59_19, k141_54_101, k141_75_2, k141_54_80, k141_12_4, k141_17_54, k141_45_49, k141_8_27, k141_45_50, k141_67_27, k141_10_15, k141_26_7, k141_26_8, k141_45_28